Pathway: C5-Branched dibasic acid metabolism - Lactococcus lactis subsp. lactis KLDS 4.0325
KEGG pathway lld00660
Organism: Lactococcus lactis subsp. lactis KLDS 4.0325 (Prokaryotes > Bacteria > Bacilli > Lactococcus)
The steps and any description are KEGG's general ones. This genome's genes are matched to them by orthology.
Class: Metabolism > Carbohydrate metabolism

## Isoleucine biosynthesis, pyruvate => 2-oxobutanoate (module M00535, partly present)
1. Pyruvate => (R)-2-Methylmalate. Reaction R07399. No gene is listed for this step.
2. (R)-2-Methylmalate <=> 2-Methylmaleate. (R)-2-Methylmalate <=> 2-Methylmaleate + H2O (R03896, EC 4.2.1.35). Catalysed by 3-isopropylmalate/(R)-2-methylmalate dehydratase large subunit: leuC (P620_06940); 3-isopropylmalate/(R)-2-methylmalate dehydratase small subunit: leuD (P620_06945).
3. 2-Methylmaleate <=> D-erythro-3-Methylmalate. 2-Methylmaleate + H2O <=> D-erythro-3-Methylmalate (R03898, EC 4.2.1.35). Catalysed by 3-isopropylmalate/(R)-2-methylmalate dehydratase large subunit: leuC; 3-isopropylmalate/(R)-2-methylmalate dehydratase small subunit: leuD.
4. D-erythro-3-Methylmalate <=> 2-Oxobutanoate. 2-Oxobutanoate + CO2 + NADH + H+ <=> D-erythro-3-Methylmalate + NAD+ (R00994, EC 1.1.1.85). Catalysed by 3-isopropylmalate dehydrogenase: leuB (P620_06930).

## Further reactions
Pyruvate => (S)-2-Acetolactate. (S)-2-Acetolactate + CO2 <=> 2 Pyruvate (R00226, EC 2.2.1.6). Catalysed by acetolactate synthase I/II/III large subunit: P620_06790, P620_06960; acetolactate synthase I/III small subunit: P620_06965.
(S)-2-Acetolactate => (R)-Acetoin. (S)-2-Acetolactate <=> (R)-Acetoin + CO2 (R02948, EC 4.1.1.5). Catalysed by acetolactate decarboxylase: budA (P620_06980), P620_06015.
